# Microbial metabolism in diverse environments - Escherichia coli O7:K1 CE10 (part 1 of 2)
KEGG pathway eoc01120
Organism: Escherichia coli O7:K1 CE10 (Prokaryotes > Bacteria > Enterobacteria > Escherichia)
Projected from a reference pathway through KEGG orthologs, so not all of it need apply to this organism.
Class: Pathway map

[Pentose phosphate pathway (Pentose phosphate cycle) (module M00004, complete in this genome)]
1. beta-D-Glucose 6-phosphate <=> D-Glucono-1,5-lactone 6-phosphate. beta-D-Glucose 6-phosphate + NADP+ <=> D-Glucono-1,5-lactone 6-phosphate + NADPH + H+ (R02736, EC 1.1.1.363, 1.1.1.49). Catalysed by glucose-6-phosphate 1-dehydrogenase: zwf (CE10_2137). Alternatively: beta-D-Glucose 6-phosphate + NAD+ <=> D-Glucono-1,5-lactone 6-phosphate + NADH + H+ (R10907, EC 1.1.1.363). Catalysed by glucose-6-phosphate 1-dehydrogenase: zwf.
2. D-Glucono-1,5-lactone 6-phosphate <=> 6-Phospho-D-gluconate. D-Glucono-1,5-lactone 6-phosphate + H2O <=> 6-Phospho-D-gluconate (R02035, EC 3.1.1.31). Catalysed by 6-phosphogluconolactonase: pgl (CE10_0771).
3. 6-Phospho-D-gluconate <=> D-Ribulose 5-phosphate. 6-Phospho-D-gluconate + NADP+ <=> D-Ribulose 5-phosphate + CO2 + NADPH + H+ (R01528, EC 1.1.1.44). Catalysed by 6-phosphogluconate dehydrogenase: gnd (CE10_2345). Alternatively: 6-Phospho-D-gluconate + NAD+ <=> D-Ribulose 5-phosphate + CO2 + NADH + H+ (R10221, EC 1.1.1.343). Catalysed by 6-phosphogluconate dehydrogenase: gnd.
4. D-Ribulose 5-phosphate <=> D-Xylulose 5-phosphate (R01529, EC 5.1.3.1). Catalysed by ribulose-phosphate 3-epimerase: rpe (CE10_3903).
5. From the product of step 3: D-Ribulose 5-phosphate <=> D-Ribose 5-phosphate. D-Ribose 5-phosphate <=> D-Ribulose 5-phosphate (R01056, EC 5.3.1.6). Catalysed by ribose 5-phosphate isomerase A: rpiA (CE10_3351); ribose 5-phosphate isomerase B: rpiB (CE10_4807).
6. D-Ribose 5-phosphate + D-Xylulose 5-phosphate <=> Sedoheptulose 7-phosphate + D-Glyceraldehyde 3-phosphate. Sedoheptulose 7-phosphate + D-Glyceraldehyde 3-phosphate <=> D-Ribose 5-phosphate + D-Xylulose 5-phosphate (R01641, EC 2.2.1.1). Catalysed by transketolase: tktB (CE10_2839), tktA (CE10_3377).
7. Sedoheptulose 7-phosphate + D-Glyceraldehyde 3-phosphate <=> D-Erythrose 4-phosphate + D-Fructose 6-phosphate (R08575, EC 2.2.1.2). Catalysed by transaldolase: talB (CE10_0007), talA (CE10_2838).
8. D-Erythrose 4-phosphate + D-Xylulose 5-phosphate <=> D-Fructose 6-phosphate + D-Glyceraldehyde 3-phosphate. D-Fructose 6-phosphate + D-Glyceraldehyde 3-phosphate <=> D-Erythrose 4-phosphate + D-Xylulose 5-phosphate (R01067, EC 2.2.1.1). Catalysed by transketolase: tktB, tktA.
9. D-Fructose 6-phosphate <=> alpha-D-Glucose 6-phosphate. alpha-D-Glucose 6-phosphate <=> D-Fructose 6-phosphate (R13199, EC 5.3.1.9). Catalysed by glucose-6-phosphate isomerase: pgi (CE10_4740).
10. alpha-D-Glucose 6-phosphate <=> beta-D-Glucose 6-phosphate (R02739, EC 5.1.3.15, 5.3.1.9). Catalysed by glucose-6-phosphate 1-epimerase: yeaD (CE10_2060); glucose-6-phosphate isomerase: pgi.

[Trans-cinnamate degradation, trans-cinnamate => acetyl-CoA (module M00545, complete in this genome)]
1. trans-Cinnamate <=> cis-3-(3-Carboxyethenyl)-3,5-cyclohexadiene-1,2-diol. trans-Cinnamate + Oxygen + NADH + H+ <=> cis-3-(3-Carboxyethenyl)-3,5-cyclohexadiene-1,2-diol + NAD+ (R06783, EC 1.14.12.19). Catalysed by 3-phenylpropionate/trans-cinnamate dioxygenase ferredoxin reductase component: hcaD (CE10_2974); 3-phenylpropionate/trans-cinnamate dioxygenase subunit alpha: hcaE (CE10_2970); 3-phenylpropionate/trans-cinnamate dioxygenase subunit beta: hcaF (CE10_2971); 3-phenylpropionate/trans-cinnamate dioxygenase ferredoxin component: hcaC (CE10_2972).
2. cis-3-(3-Carboxyethenyl)-3,5-cyclohexadiene-1,2-diol <=> trans-2,3-Dihydroxycinnamate. cis-3-(3-Carboxyethenyl)-3,5-cyclohexadiene-1,2-diol + NAD+ <=> trans-2,3-Dihydroxycinnamate + NADH + H+ (R06785, EC 1.3.1.87). Catalysed by 2,3-dihydroxy-2,3-dihydrophenylpropionate dehydrogenase: hcaB (CE10_2973).
3. From the substrate of step 1: trans-Cinnamate => trans-3-Hydroxycinnamate. Reaction R06781. No gene is listed for this step.
4. trans-3-Hydroxycinnamate <=> trans-2,3-Dihydroxycinnamate. trans-3-Hydroxycinnamate + Oxygen + NADH + H+ <=> trans-2,3-Dihydroxycinnamate + H2O + NAD+ (R06787, EC 1.14.13.127). Catalysed by 3-(3-hydroxy-phenyl)propionate hydroxylase: mhpA (CE10_0315).
5. trans-2,3-Dihydroxycinnamate <=> 2-Hydroxy-6-ketononatrienedioate. trans-2,3-Dihydroxycinnamate + Oxygen <=> 2-Hydroxy-6-ketononatrienedioate (R06788, EC 1.13.11.16). Catalysed by 2,3-dihydroxyphenylpropionate 1,2-dioxygenase: mhpB (CE10_0316).
6. 2-Hydroxy-6-ketononatrienedioate <=> 2-Hydroxy-2,4-pentadienoate. 2-Hydroxy-6-ketononatrienedioate + H2O <=> 2-Hydroxy-2,4-pentadienoate + Fumarate (R06789, EC 3.7.1.14). Catalysed by 2-hydroxy-6-oxonona-2,4-dienedioate hydrolase: mhpC (CE10_0317).
7. 2-Hydroxy-2,4-pentadienoate <=> 4-Hydroxy-2-oxopentanoate. 2-Hydroxy-2,4-pentadienoate + H2O <=> 4-Hydroxy-2-oxopentanoate (R02601, EC 4.2.1.80). Catalysed by 2-keto-4-pentenoate hydratase: mhpD (CE10_0318).
8. 4-Hydroxy-2-oxopentanoate <=> Acetaldehyde. Acetaldehyde + Pyruvate <=> 4-Hydroxy-2-oxopentanoate (R00750, EC 4.1.3.39). Catalysed by 4-hydroxy 2-oxovalerate aldolase: mhpE (CE10_0320).
9. Acetaldehyde <=> Acetyl-CoA. Acetaldehyde + CoA + NAD+ <=> Acetyl-CoA + NADH + H+ (R00228, EC 1.2.1.10). Catalysed by acetaldehyde dehydrogenase (acetylating): CE10_4245; aldehyde dehydrogenase: eutE (CE10_2829); acetaldehyde dehydrogenase / alcohol dehydrogenase: adhE (CE10_1418); acetaldehyde dehydrogenase: mhpF (CE10_0319).

[Lysine degradation, bacteria, L-lysine => succinate (module M00956, complete in this genome)]
1. L-Lysine <=> Cadaverine. L-Lysine <=> Cadaverine + CO2 (R00462, EC 4.1.1.18). Catalysed by lysine decarboxylase: ldcC (CE10_0188), cadA (CE10_4850).
2. Cadaverine <=> 5-Aminopentanal. Cadaverine + 2-Oxoglutarate <=> 5-Aminopentanal + L-Glutamate (R12214, EC 2.6.1.82). Catalysed by putrescine aminotransferase: patA (CE10_3604).
3. 5-Aminopentanal <=> 5-Aminopentanoate. 5-Aminopentanal + NAD+ + H2O <=> 5-Aminopentanoate + NADH + H+ (R12215, EC 1.2.1.19). Catalysed by aminobutyraldehyde dehydrogenase: prr (CE10_1637).
4. 5-Aminopentanoate <=> 5-Oxopentanoate. 5-Aminopentanoate + 2-Oxoglutarate <=> 5-Oxopentanoate + L-Glutamate (R02274, EC 2.6.1.48). Catalysed by 4-aminobutyrate aminotransferase / (S)-3-amino-2-methylpropionate transaminase / 5-aminovalerate transaminase: gabT (CE10_3080).
5. 5-Oxopentanoate <=> Glutarate. 5-Oxopentanoate + NAD+ + H2O <=> Glutarate + NADH + H+ (R02401, EC 1.2.1.20). Catalysed by succinate-semialdehyde dehydrogenase / glutarate-semialdehyde dehydrogenase: gabD (CE10_3079).
6. Glutarate + 2-Oxoglutarate <=> (S)-2-Hydroxyglutarate + Succinate. Glutarate + 2-Oxoglutarate + Oxygen <=> (S)-2-Hydroxyglutarate + Succinate + CO2 (R12216, EC 1.14.11.64). Catalysed by glutarate dioxygenase: csiD (CE10_3077).
7. (S)-2-Hydroxyglutarate <=> 2-Oxoglutarate. (S)-2-Hydroxyglutarate + Quinone <=> 2-Oxoglutarate + Hydroquinone (R12217, EC 1.1.5.13). Catalysed by (S)-2-hydroxyglutarate dehydrogenase: lhgO (CE10_3078).

[Methylcitrate cycle (module M00982, complete in this genome)]
1. Oxaloacetate + Propanoyl-CoA <=> 2-Methylcitrate. 2-Methylcitrate + CoA <=> Propanoyl-CoA + Oxaloacetate + H2O (R00931, EC 2.3.3.5). Catalysed by 2-methylcitrate synthase: prpC (CE10_0300).
2. 2-Methylcitrate <=> 2-Methyl-trans-aconitate. Reaction R11263. No gene is listed for this step.
3. 2-Methyl-trans-aconitate <=> (Z)-But-2-ene-1,2,3-tricarboxylate. Reaction R11264. No gene is listed for this step.
Alternative to steps 2-3: 2-Methylcitrate <=> (Z)-But-2-ene-1,2,3-tricarboxylate. 2-Methylcitrate <=> (Z)-But-2-ene-1,2,3-tricarboxylate + H2O (R04424, EC 4.2.1.79). Catalysed by 2-methylcitrate dehydratase: prpD (CE10_0301).
4. (Z)-But-2-ene-1,2,3-tricarboxylate <=> (2S,3R)-3-Hydroxybutane-1,2,3-tricarboxylate. (2S,3R)-3-Hydroxybutane-1,2,3-tricarboxylate <=> (Z)-But-2-ene-1,2,3-tricarboxylate + H2O (R04425, EC 4.2.1.99). Catalysed by aconitate hydratase 2 / 2-methylisocitrate dehydratase: acnB (CE10_0118); aconitate hydratase A / 2-methylisocitrate dehydratase: acnA (CE10_1518).
5. (2S,3R)-3-Hydroxybutane-1,2,3-tricarboxylate <=> Succinate. (2S,3R)-3-Hydroxybutane-1,2,3-tricarboxylate <=> Pyruvate + Succinate (R00409, EC 4.1.3.30). Catalysed by isocitrate/methylisocitrate lyase: aceA (CE10_4695); methylisocitrate lyase: prpB (CE10_0299).
6. Succinate <=> Fumarate. Quinone + Succinate <=> Hydroquinone + Fumarate (R02164, EC 1.3.5.1). Catalysed by succinate dehydrogenase flavoprotein subunit: sdhA (CE10_0711); succinate dehydrogenase iron-sulfur subunit: sdhB (CE10_0712); succinate dehydrogenase cytochrome b subunit: sdhC (CE10_0709); succinate dehydrogenase membrane anchor subunit: sdhD (CE10_0710); succinate dehydrogenase flavoprotein subunit: frdA (CE10_4895); succinate dehydrogenase iron-sulfur subunit: frdB (CE10_4894); succinate dehydrogenase subunit C: frdC (CE10_4893); succinate dehydrogenase subunit D: frdD (CE10_4892).
7. Fumarate <=> (S)-Malate. (S)-Malate <=> Fumarate + H2O (R01082, EC 4.2.1.2). Catalysed by fumarate hydratase D: ydhZ (CE10_1949); fumarate hydratase, class I: CE10_0726, fumA (CE10_1884), fumB (CE10_4838); fumarate hydratase, class II: fumC (CE10_1883); fumarate hydratase E: yggD (CE10_3370).
8. (S)-Malate <=> Oxaloacetate. (S)-Malate + NAD+ <=> Oxaloacetate + NADH + H+ (R00342, EC 1.1.1.37). Catalysed by malate dehydrogenase: mdh (CE10_3763). Alternatively: (S)-Malate + Quinone <=> Oxaloacetate + Hydroquinone (R00361, EC 1.1.5.4). Catalysed by malate dehydrogenase (quinone): mqo (CE10_2584).

[Ascorbate degradation, ascorbate => D-xylulose-5P (module M00550, complete in this genome)]
1. Ascorbate <=> L-Ascorbate 6-phosphate. Protein N(pi)-phospho-L-histidine + Ascorbate <=> Protein histidine + L-Ascorbate 6-phosphate (R07671, EC 2.7.1.194). Catalysed by ascorbate PTS system EIIA or EIIAB component: ulaC (CE10_4934); ascorbate PTS system EIIB component: ulaB (CE10_4933); ascorbate PTS system EIIC component: ulaA (CE10_4932).
2. L-Ascorbate 6-phosphate <=> 3-Dehydro-L-gulonate 6-phosphate. L-Ascorbate 6-phosphate + H2O <=> 3-Dehydro-L-gulonate 6-phosphate (R07677, EC 3.1.1.-). Catalysed by L-ascorbate 6-phosphate lactonase: ulaG (CE10_4931).
3. 3-Dehydro-L-gulonate 6-phosphate <=> L-Xylulose 5-phosphate. 3-Dehydro-L-gulonate 6-phosphate + H+ <=> L-Xylulose 5-phosphate + CO2 (R07125, EC 4.1.1.85). Catalysed by 3-dehydro-L-gulonate-6-phosphate decarboxylase: yiaQ (CE10_4135), ulaD (CE10_4935).
4. L-Xylulose 5-phosphate <=> L-Ribulose 5-phosphate. L-Ribulose 5-phosphate <=> L-Xylulose 5-phosphate (R03244, EC 5.1.3.22). Catalysed by L-ribulose-5-phosphate 3-epimerase: yiaR (CE10_4136), ulaE (CE10_4936).
5. L-Ribulose 5-phosphate <=> D-Xylulose 5-phosphate (R05850, EC 5.1.3.4). Catalysed by L-ribulose-5-phosphate 4-epimerase: araD (CE10_0062), yiaS (CE10_4137), ulaF (CE10_4937).

[Galacturonate degradation, bacteria, galacturonate => pyruvate + glyceraldehyde-3P (module M00631, complete in this genome)]
1. D-Galacturonate <=> D-Tagaturonate (R01983, EC 5.3.1.12). Catalysed by glucuronate isomerase: uxaC (CE10_3622).
2. D-Tagaturonate <=> D-Altronate. D-Altronate + NAD+ <=> D-Tagaturonate + NADH + H+ (R02555, EC 1.1.1.58). Catalysed by tagaturonate reductase: uxaB (CE10_1710).
3. D-Altronate <=> 2-Dehydro-3-deoxy-D-gluconate. D-Altronate <=> 2-Dehydro-3-deoxy-D-gluconate + H2O (R01540, EC 4.2.1.7). Catalysed by altronate hydrolase: uxaA (CE10_3621); altronate dehydratase large subunit: CE10_0703.
4. 2-Dehydro-3-deoxy-D-gluconate <=> 2-Dehydro-3-deoxy-6-phospho-D-gluconate. ATP + 2-Dehydro-3-deoxy-D-gluconate <=> ADP + 2-Dehydro-3-deoxy-6-phospho-D-gluconate (R01541, EC 2.7.1.45). Catalysed by 2-dehydro-3-deoxygluconokinase: kdgK (CE10_4071).
5. 2-Dehydro-3-deoxy-6-phospho-D-gluconate <=> Pyruvate + D-Glyceraldehyde 3-phosphate. 2-Dehydro-3-deoxy-6-phospho-D-gluconate <=> D-Glyceraldehyde 3-phosphate + Pyruvate (R05605, EC 4.1.2.14). Catalysed by 2-dehydro-3-deoxyphosphogluconate aldolase / (4S)-4-hydroxy-2-oxoglutarate aldolase: eda (CE10_2135).

[Assimilatory sulfate reduction, sulfate => H2S (module M00176, complete in this genome)]
1. Sulfate <=> Adenylyl sulfate. ATP + Sulfate <=> Diphosphate + Adenylyl sulfate (R00529, EC 2.7.7.4). Catalysed by sulfate adenylyltransferase subunit 1: cysN (CE10_3176); sulfate adenylyltransferase subunit 2: cysD (CE10_3177).
2. Adenylyl sulfate <=> 3'-Phosphoadenylyl sulfate. ATP + Adenylyl sulfate <=> ADP + 3'-Phosphoadenylyl sulfate (R00509, EC 2.7.1.25). Catalysed by adenylylsulfate kinase: cysC (CE10_3175).
3. 3'-Phosphoadenylyl sulfate <=> Sulfite. Thioredoxin + 3'-Phosphoadenylyl sulfate <=> Thioredoxin disulfide + Sulfite + Adenosine 3',5'-bisphosphate (R02021, EC 1.8.4.8). Catalysed by phosphoadenosine phosphosulfate reductase: cysH (CE10_3179).
4. Sulfite <=> Hydrogen sulfide. Hydrogen sulfide + 3 NADP+ + 3 H2O <=> Sulfite + 3 NADPH + 3 H+ (R00858, EC 1.8.1.2). Catalysed by sulfite reductase (NADPH) flavoprotein alpha-component: cysJ (CE10_3181); sulfite reductase (NADPH) hemoprotein beta-component: cysI (CE10_3180).

[Dissimilatory nitrate reduction, nitrate => ammonia (module M00530, complete in this genome)]
1. Nitrate => Nitrite. Nitrite + Acceptor + H2O <=> Nitrate + Reduced acceptor (R00798, EC 1.7.99.-). Catalysed by nitrate reductase / nitrite oxidoreductase, alpha subunit: narG (CE10_1403), narZ (CE10_1657); nitrate reductase / nitrite oxidoreductase, beta subunit: narH (CE10_1404), narY (CE10_1656); nitrate reductase gamma subunit: narI (CE10_1406), narV (CE10_1654); nitrate reductase (cytochrome): napA (CE10_2579); nitrate reductase (cytochrome), electron transfer subunit: napB (CE10_2576). Alternatively: Nitrate + Hydroquinone <=> Nitrite + Quinone + H2O (R09497, EC 1.7.5.1). Catalysed by nitrate reductase / nitrite oxidoreductase, alpha subunit: narG, narZ; nitrate reductase / nitrite oxidoreductase, beta subunit: narH, narY; nitrate reductase gamma subunit: narI, narV. Alternatively: 2 Ferrocytochrome + Nitrate <=> 2 Ferricytochrome + Nitrite + H2O (R03071, EC 1.9.6.1). Catalysed by nitrate reductase (cytochrome): napA.
2. Nitrite <=> Ammonia. Ammonia + 3 NAD+ + 2 H2O <=> Nitrite + 3 NADH + 3 H+ (R00787, EC 1.7.1.15). Catalysed by nitrite reductase (NADH) large subunit: nirB (CE10_3888); nitrite reductase (NADH) small subunit: nirD (CE10_3889). Alternatively: Ammonia + 2 H2O + 6 Ferricytochrome c <=> Nitrite + 6 Ferrocytochrome c + 6 H+ (R05712, EC 1.7.2.2). Catalysed by nitrite reductase (cytochrome c-552): nrfA (CE10_4784).

[Phosphate acetyltransferase-acetate kinase pathway, acetyl-CoA => acetate (module M00579, complete in this genome)]
1. Acetyl-CoA <=> Acetyl phosphate. Acetyl-CoA + Orthophosphate <=> CoA + Acetyl phosphate (R00230, EC 2.3.1.8). Catalysed by phosphate acetyltransferase: pta (CE10_2680); putative phosphotransacetylase: CE10_4251.
2. Acetyl phosphate <=> Acetate. ATP + Acetate <=> ADP + Acetyl phosphate (R00315, EC 2.7.2.1). Catalysed by acetate kinase: ackA (CE10_2679).

[Reductive pentose phosphate cycle (Calvin cycle) (module M00165, partly present)]
1. CO2 + D-Ribulose 1,5-bisphosphate <=> 3-Phospho-D-glycerate. Reaction R00024. No gene is listed for this step.
2. 3-Phospho-D-glycerate <=> 3-Phospho-D-glyceroyl phosphate. ATP + 3-Phospho-D-glycerate <=> ADP + 3-Phospho-D-glyceroyl phosphate (R01512, EC 2.7.2.3). Catalysed by phosphoglycerate kinase: pgk (CE10_3362).
3. 3-Phospho-D-glyceroyl phosphate <=> D-Glyceraldehyde 3-phosphate. D-Glyceraldehyde 3-phosphate + Orthophosphate + NAD+ <=> 3-Phospho-D-glyceroyl phosphate + NADH + H+ (R01061, EC 1.2.1.12). Catalysed by glyceraldehyde 3-phosphate dehydrogenase (phosphorylating): gapC (CE10_1615), gapA (CE10_2059).
4. D-Glyceraldehyde 3-phosphate <=> Glycerone phosphate (R01015, EC 5.3.1.1). Catalysed by triosephosphate isomerase (TIM): tpiA (CE10_4587).
5. D-Glyceraldehyde 3-phosphate + Glycerone phosphate <=> D-Fructose 1,6-bisphosphate. D-Fructose 1,6-bisphosphate <=> Glycerone phosphate + D-Glyceraldehyde 3-phosphate (R01068, EC 4.1.2.13). Catalysed by fructose-bisphosphate aldolase, class II: fbaA (CE10_3361), CE10_4217, CE10_4218; fructose-bisphosphate aldolase, class I: fbaB (CE10_2411).
6. D-Fructose 1,6-bisphosphate <=> D-Fructose 6-phosphate. D-Fructose 1,6-bisphosphate + H2O <=> D-Fructose 6-phosphate + Orthophosphate (R00762, EC 3.1.3.11). Catalysed by fructose-1,6-bisphosphatase II: yggF (CE10_3371), glpX (CE10_4593); fructose-1,6-bisphosphatase I: fbp (CE10_4976).
7. D-Fructose 6-phosphate + D-Glyceraldehyde 3-phosphate <=> D-Erythrose 4-phosphate + D-Xylulose 5-phosphate. Reaction R01067 (tktB, tktA), as in step 8 of module M00004.
8. D-Erythrose 4-phosphate + Glycerone phosphate <=> Sedoheptulose 1,7-bisphosphate. Sedoheptulose 1,7-bisphosphate <=> Glycerone phosphate + D-Erythrose 4-phosphate (R01829, EC 4.1.2.13). Catalysed by fructose-bisphosphate aldolase, class II: fbaA, CE10_4217, CE10_4218; fructose-bisphosphate aldolase, class I: fbaB.
9. From the product of step 7: D-Erythrose 4-phosphate + D-Fructose 6-phosphate <=> Sedoheptulose 7-phosphate + D-Glyceraldehyde 3-phosphate. Reaction R08575 (talB, talA), as in step 7 of module M00004.
10. From the product of step 8: Sedoheptulose 1,7-bisphosphate <=> Sedoheptulose 7-phosphate. Reaction R01845. No gene is listed for this step.
11. Sedoheptulose 7-phosphate + D-Glyceraldehyde 3-phosphate <=> D-Ribose 5-phosphate + D-Xylulose 5-phosphate. Reaction R01641 (tktB, tktA), as in step 6 of module M00004.
12. D-Ribose 5-phosphate <=> D-Ribulose 5-phosphate. Reaction R01056 (rpiA, rpiB), as in step 5 of module M00004.
13. From the product of step 11: D-Xylulose 5-phosphate <=> D-Ribulose 5-phosphate. Reaction R01529 (rpe), as in step 4 of module M00004.
14. D-Ribulose 5-phosphate <=> D-Ribulose 1,5-bisphosphate. ATP + D-Ribulose 5-phosphate <=> ADP + D-Ribulose 1,5-bisphosphate (R01523, EC 2.7.1.19). Catalysed by phosphoribulokinase: prkB (CE10_3877).

[Reductive citrate cycle (Arnon-Buchanan cycle) (module M00173, partly present)]
1. Acetyl-CoA <=> Pyruvate. 2 Reduced ferredoxin + Acetyl-CoA + CO2 + 2 H+ <=> 2 Oxidized ferredoxin + Pyruvate + CoA (R01196, EC 1.2.7.1). Catalysed by pyruvate-ferredoxin/flavodoxin oxidoreductase: ydbK (CE10_1592). Alternatively: Pyruvate + CoA + Oxidized flavodoxin <=> Acetyl-CoA + CO2 + Reduced flavodoxin (R10866, EC 1.2.8.1). Catalysed by pyruvate-ferredoxin/flavodoxin oxidoreductase: ydbK.
2. Pyruvate <=> Phosphoenolpyruvate. ATP + Pyruvate + H2O <=> AMP + Phosphoenolpyruvate + Orthophosphate (R00199, EC 2.7.9.2). Catalysed by pyruvate, water dikinase: ppsA (CE10_1981).
3. Phosphoenolpyruvate <=> Oxaloacetate. Orthophosphate + Oxaloacetate <=> H2O + Phosphoenolpyruvate + CO2 (R00345, EC 4.1.1.31). Catalysed by phosphoenolpyruvate carboxylase: ppc (CE10_4630).
4. Oxaloacetate <=> (S)-Malate. Reaction R00342 (mdh), as in step 8 of module M00982.
5. (S)-Malate <=> Fumarate. Reaction R01082 (ydhZ, CE10_0726, fumA, fumB, fumC, yggD), as in step 7 of module M00982.
6. Fumarate <=> Succinate. Reaction R02164 (sdhA, sdhB, sdhC, sdhD, frdA, frdB, frdC, frdD), as in step 6 of module M00982.
7. Succinate <=> Succinyl-CoA. ATP + Succinate + CoA <=> ADP + Orthophosphate + Succinyl-CoA (R00405, EC 6.2.1.5). Catalysed by succinyl-CoA synthetase alpha subunit: sucD (CE10_0716); succinyl-CoA synthetase beta subunit: sucC (CE10_0715).
8. Succinyl-CoA <=> 2-Oxoglutarate. Reaction R01197. No gene is listed for this step.
9. 2-Oxoglutarate <=> Isocitrate. Isocitrate + NADP+ <=> 2-Oxoglutarate + CO2 + NADPH + H+ (R00267, EC 1.1.1.42). Catalysed by isocitrate dehydrogenase: icdA (CE10_1241).
10. Isocitrate <=> cis-Aconitate. Isocitrate <=> cis-Aconitate + H2O (R01900, EC 4.2.1.3). Catalysed by aconitate hydratase: ybhJ (CE10_0774), acnA; aconitate hydratase 2 / 2-methylisocitrate dehydratase: acnB.
11. cis-Aconitate <=> Citrate. Citrate <=> cis-Aconitate + H2O (R01325, EC 4.2.1.3). Catalysed by aconitate hydratase: ybhJ, acnA; aconitate hydratase 2 / 2-methylisocitrate dehydratase: acnB.
12. Citrate <=> (3S)-Citryl-CoA. Reaction R01322. No gene is listed for this step.
13. (3S)-Citryl-CoA <=> Oxaloacetate + Acetyl-CoA. Reaction R00354. No gene is listed for this step.

[Methylaspartate cycle (module M00740, partly present)]
1. Oxaloacetate + Acetyl-CoA <=> Citrate. Citrate + CoA <=> Acetyl-CoA + H2O + Oxaloacetate (R00351, EC 2.3.3.1, 2.3.3.5). Catalysed by citrate synthase: gltA (CE10_0708); 2-methylcitrate synthase: prpC.
2. Citrate <=> cis-Aconitate. Reaction R01325 (ybhJ, acnA, acnB), as in step 11 of module M00173.
3. cis-Aconitate <=> Isocitrate. Reaction R01900 (ybhJ, acnA, acnB), as in step 10 of module M00173.
4. Isocitrate <=> Oxalosuccinate. Isocitrate + NADP+ <=> Oxalosuccinate + NADPH + H+ (R01899, EC 1.1.1.42). Catalysed by isocitrate dehydrogenase: icdA.
5. Oxalosuccinate <=> 2-Oxoglutarate. Oxalosuccinate <=> 2-Oxoglutarate + CO2 (R00268, EC 1.1.1.42). Catalysed by isocitrate dehydrogenase: icdA.
6. 2-Oxoglutarate <=> L-Glutamate. L-Glutamate + NADP+ + H2O <=> 2-Oxoglutarate + Ammonia + NADPH + H+ (R00248, EC 1.4.1.13, 1.4.1.4). Catalysed by glutamate dehydrogenase (NADP+): gdhA (CE10_2042); glutamate synthase (NADPH) large chain: gltB (CE10_3743); glutamate synthase (NADPH) small chain: gltD (CE10_3744).
7. L-Glutamate <=> L-threo-3-Methylaspartate. L-threo-3-Methylaspartate <=> L-Glutamate (R00262, EC 5.4.99.1). Catalysed by methylaspartate mutase sigma subunit: mamA (CE10_0733); methylaspartate mutase epsilon subunit: mutE (CE10_0731).
8. L-threo-3-Methylaspartate <=> Mesaconate. L-threo-3-Methylaspartate <=> Mesaconate + Ammonia (R03696, EC 4.3.1.2). Catalysed by methylaspartate ammonia-lyase: CE10_0730.
9. Mesaconate <=> 2-Methylfumaryl-CoA. Reaction R10904. No gene is listed for this step.
10. 2-Methylfumaryl-CoA <=> L-erythro-3-Methylmalyl-CoA. Reaction R05076. No gene is listed for this step.
11. L-erythro-3-Methylmalyl-CoA <=> Glyoxylate. Reaction R00934. No gene is listed for this step.
12. Glyoxylate + Acetyl-CoA <=> L-Malyl-CoA. Reaction R00473. No gene is listed for this step.
13. L-Malyl-CoA <=> (S)-Malate. Reaction R10612. No gene is listed for this step.
14. (S)-Malate <=> Oxaloacetate. Reaction R00342 (mdh), as in step 8 of module M00982.

[Lysine degradation, bacteria, L-lysine => glutarate => succinate/acetyl-CoA (module M00957, partly present)]
1. L-Lysine <=> 5-Aminopentanamide. Reaction R00449. No gene is listed for this step.
2. 5-Aminopentanamide <=> 5-Aminopentanoate. Reaction R02273. No gene is listed for this step.
3. 5-Aminopentanoate <=> 5-Oxopentanoate. Reaction R02274 (gabT), as in step 4 of module M00956.
4. 5-Oxopentanoate <=> Glutarate. Reaction R02401 (gabD), as in step 5 of module M00956.
5. Glutarate + 2-Oxoglutarate <=> (S)-2-Hydroxyglutarate + Succinate. Reaction R12216 (csiD), as in step 6 of module M00956.
6. (S)-2-Hydroxyglutarate <=> 2-Oxoglutarate. Reaction R12217 (lhgO), as in step 7 of module M00956.
7. From the product of step 4: Glutarate <=> Glutaryl-CoA. Reaction R13035. No gene is listed for this step.
8. Glutaryl-CoA <=> Crotonoyl-CoA. Reaction R02488. No gene is listed for this step.
9. Crotonoyl-CoA <=> (S)-3-Hydroxybutanoyl-CoA. (S)-3-Hydroxybutanoyl-CoA <=> Crotonoyl-CoA + H2O (R03026, EC 4.2.1.17). Catalysed by 3-hydroxyacyl-CoA dehydrogenase / enoyl-CoA hydratase / 3-hydroxybutyryl-CoA epimerase: fadJ (CE10_2727); 3-hydroxyacyl-CoA dehydrogenase / enoyl-CoA hydratase / 3-hydroxybutyryl-CoA epimerase / enoyl-CoA isomerase: fadB (CE10_4505).
10. (S)-3-Hydroxybutanoyl-CoA <=> Acetoacetyl-CoA. (S)-3-Hydroxybutanoyl-CoA + NAD+ <=> Acetoacetyl-CoA + NADH + H+ (R01975, EC 1.1.1.35). Catalysed by 3-hydroxyacyl-CoA dehydrogenase / enoyl-CoA hydratase / 3-hydroxybutyryl-CoA epimerase: fadJ; 3-hydroxyacyl-CoA dehydrogenase / enoyl-CoA hydratase / 3-hydroxybutyryl-CoA epimerase / enoyl-CoA isomerase: fadB.
11. Acetoacetyl-CoA <=> Acetyl-CoA. 2 Acetyl-CoA <=> CoA + Acetoacetyl-CoA (R00238, EC 2.3.1.16, 2.3.1.9). Catalysed by acetyl-CoA C-acetyltransferase: atoB (CE10_2599), yqeF (CE10_3272); acetyl-CoA acyltransferase: fadI (CE10_2728), fadA (CE10_4504).

[Further reactions]
Acetyl-CoA <=> Malonyl-CoA. ATP + Acetyl-CoA + HCO3- <=> ADP + Orthophosphate + Malonyl-CoA (R00742, EC 6.4.1.2). Catalysed by acetyl-CoA carboxylase, biotin carboxylase subunit: accC (CE10_3783); acetyl-CoA carboxylase carboxyl transferase subunit alpha: accA (CE10_0187); acetyl-CoA carboxylase carboxyl transferase subunit beta: accD (CE10_2701); acetyl-CoA carboxylase biotin carboxyl carrier protein: accB (CE10_3782).
3-Hydroxypropionyl-CoA <=> Propenoyl-CoA. 3-Hydroxypropionyl-CoA <=> Propenoyl-CoA + H2O (R03045, EC 4.2.1.17). Catalysed by 3-hydroxyacyl-CoA dehydrogenase / enoyl-CoA hydratase / 3-hydroxybutyryl-CoA epimerase: fadJ; 3-hydroxyacyl-CoA dehydrogenase / enoyl-CoA hydratase / 3-hydroxybutyryl-CoA epimerase / enoyl-CoA isomerase: fadB.
Propenoyl-CoA <=> Propanoyl-CoA. Propanoyl-CoA + NADP+ <=> Propenoyl-CoA + NADPH + H+ (R00919, EC 1.3.1.-). Catalysed by acrylyl-CoA reductase (NADPH): yhdH (CE10_3779).
(R)-Methylmalonyl-CoA <=> Succinyl-CoA (R00833, EC 5.4.99.2). Catalysed by methylmalonyl-CoA mutase: scpA (CE10_3353).
2-Hydroxymuconate <=> gamma-Oxalocrotonate (R03966, EC 5.3.2.6). Catalysed by 4-oxalocrotonate tautomerase: pptA (CE10_1650).
2-Hydroxy-5-methyl-cis,cis-muconate <=> 2-Oxo-5-methyl-cis-muconate (R05389, EC 5.3.2.6). Catalysed by 4-oxalocrotonate tautomerase: pptA.
L-Lysine <=> D-Lysine (R00460, EC 5.1.1.10). Catalysed by amino-acid racemase: ygeA (CE10_3268).
2-Oxoadipate <=> (R)-2-Hydroxyglutarate. 2-Oxoadipate + Oxygen <=> (R)-2-Hydroxyglutarate + CO2 (R13011, EC 1.13.11.93). Catalysed by 2-oxoadipate dioxygenase/decarboxylase: ydcJ (CE10_1619).
(R)-2-Hydroxyglutarate <=> 2-Oxoglutarate (R13036, EC 1.1.-.-). Catalysed by (R)-2-hydroxyglutarate dehydrogenase: ydiJ (CE10_1961).
Glycine <=> L-Serine. 5,10-Methylenetetrahydrofolate + Glycine + H2O <=> Tetrahydrofolate + L-Serine (R00945, EC 2.1.2.1). Catalysed by glycine hydroxymethyltransferase: glyA (CE10_2983).
Hydroxypyruvate <=> D-Glycerate. D-Glycerate + NAD+ <=> Hydroxypyruvate + NADH + H+ (R01388, EC 1.1.1.81). Catalysed by glyoxylate/hydroxypyruvate/2-ketogluconate reductase: ghrB (CE10_4105); glyoxylate/hydroxypyruvate reductase: ghrA (CE10_1108).
D-Glycerate <=> 2-Phospho-D-glycerate. D-Glycerate + ATP <=> 2-Phospho-D-glycerate + ADP (R08572, EC 2.7.1.165). Catalysed by glycerate 2-kinase: glxK (CE10_0488), garK (CE10_3654).
2-Phospho-D-glycerate <=> Phosphoenolpyruvate. 2-Phospho-D-glycerate <=> Phosphoenolpyruvate + H2O (R00658, EC 4.2.1.11). Catalysed by enolase 1/2/3: eno (CE10_3203).
5-Carboxy-2-pentenoyl-CoA <=> (3S)-3-Hydroxyadipyl-CoA. 5-Carboxy-2-pentenoyl-CoA + H2O <=> (3S)-3-Hydroxyadipyl-CoA (R06942, EC 4.2.1.17). Catalysed by 3-hydroxyacyl-CoA dehydrogenase / enoyl-CoA hydratase / 3-hydroxybutyryl-CoA epimerase: fadJ; 3-hydroxyacyl-CoA dehydrogenase / enoyl-CoA hydratase / 3-hydroxybutyryl-CoA epimerase / enoyl-CoA isomerase: fadB.
(3S)-3-Hydroxyadipyl-CoA <=> 3-Oxoadipyl-CoA. (3S)-3-Hydroxyadipyl-CoA + NAD+ <=> 3-Oxoadipyl-CoA + NADH + H+ (R06941, EC 1.1.1.35). Catalysed by 3-hydroxyacyl-CoA dehydrogenase / enoyl-CoA hydratase / 3-hydroxybutyryl-CoA epimerase: fadJ; 3-hydroxyacyl-CoA dehydrogenase / enoyl-CoA hydratase / 3-hydroxybutyryl-CoA epimerase / enoyl-CoA isomerase: fadB.
3-Oxoadipyl-CoA <=> Succinyl-CoA. Succinyl-CoA + Acetyl-CoA <=> CoA + 3-Oxoadipyl-CoA (R00829, EC 2.3.1.16). Catalysed by acetyl-CoA acyltransferase: fadI, fadA.
Acetate <=> Acetyl-CoA. ATP + Acetate + CoA <=> AMP + Diphosphate + Acetyl-CoA (R00235, EC 6.2.1.1). Catalysed by acetyl-CoA synthetase: acs (CE10_4783).
10-Formyltetrahydrofolate <=> 5,10-Methenyltetrahydrofolate. 5,10-Methenyltetrahydrofolate + H2O <=> 10-Formyltetrahydrofolate + H+ (R01655, EC 3.5.4.9). Catalysed by methylenetetrahydrofolate dehydrogenase (NADP+) / methenyltetrahydrofolate cyclohydrolase: folD (CE10_0503).
5,10-Methenyltetrahydrofolate <=> 5,10-Methylenetetrahydrofolate. 5,10-Methylenetetrahydrofolate + NADP+ <=> 5,10-Methenyltetrahydrofolate + NADPH (R01220, EC 1.5.1.5). Catalysed by methylenetetrahydrofolate dehydrogenase (NADP+) / methenyltetrahydrofolate cyclohydrolase: folD.
5,10-Methylenetetrahydrofolate <=> 5-Methyltetrahydrofolate. 5-Methyltetrahydrofolate + NAD+ <=> 5,10-Methylenetetrahydrofolate + NADH + H+ (R07168, EC 1.5.1.54). Catalysed by methylenetetrahydrofolate reductase (NADH): metF (CE10_4616).
(2R)-3-Sulfolactate <=> 3-Sulfopyruvate. (2R)-3-Sulfolactate + NAD+ <=> 3-Sulfopyruvate + NADH + H+ (R07136, EC 1.1.1.37). Catalysed by malate dehydrogenase: mdh.
D-Galactonate <=> 2-Dehydro-3-deoxy-D-galactonate. D-Galactonate <=> 2-Dehydro-3-deoxy-D-galactonate + H2O (R03033, EC 4.2.1.6). Catalysed by galactonate dehydratase: dgoD (CE10_4335).
L-Aspartate <=> 4-Phospho-L-aspartate. ATP + L-Aspartate <=> ADP + 4-Phospho-L-aspartate (R00480, EC 2.7.2.4). Catalysed by aspartate kinase: lysC (CE10_4739); bifunctional aspartokinase / homoserine dehydrogenase 1: thrA (CE10_0001); bifunctional aspartokinase / homoserine dehydrogenase 2: metL (CE10_4610).
4-Phospho-L-aspartate <=> L-Aspartate 4-semialdehyde. L-Aspartate 4-semialdehyde + Orthophosphate + NADP+ <=> 4-Phospho-L-aspartate + NADPH + H+ (R02291, EC 1.2.1.11). Catalysed by aspartate-semialdehyde dehydrogenase: asd (CE10_3955).
D-Fructose 6-phosphate <=> D-Fructose 1,6-bisphosphate. ATP + D-Fructose 6-phosphate <=> ADP + D-Fructose 1,6-bisphosphate (R00756, EC 2.7.1.11). Catalysed by 6-phosphofructokinase 1: pfkA (CE10_4584); 6-phosphofructokinase 2: pfkB (CE10_2002).
6-Phospho-D-gluconate <=> 2-Dehydro-3-deoxy-6-phospho-D-gluconate. 6-Phospho-D-gluconate <=> 2-Dehydro-3-deoxy-6-phospho-D-gluconate + H2O (R02036, EC 4.2.1.12). Catalysed by phosphogluconate dehydratase: edd (CE10_2136).
Oxaloacetate <=> Phosphoenolpyruvate. ATP + Oxaloacetate <=> ADP + Phosphoenolpyruvate + CO2 (R00341, EC 4.1.1.49). Catalysed by phosphoenolpyruvate carboxykinase (ATP): pck (CE10_3921).
(S)-Malate <=> Pyruvate + CO2. (S)-Malate + NADP+ <=> Pyruvate + CO2 + NADPH + H+ (R00216, EC 1.1.1.40). Catalysed by malate dehydrogenase (oxaloacetate-decarboxylating)(NADP+): maeB (CE10_2837).
Acetaldehyde <=> Acetate. Acetaldehyde + NADP+ + H2O <=> Acetate + NADPH + H+ (R00711, EC 1.2.1.-). Catalysed by aldehyde dehydrogenase: aldB (CE10_4147).
Ethylene glycol <=> Glycolaldehyde. Ethylene glycol + NAD+ <=> Glycolaldehyde + NADH + H+ (R01781, EC 1.1.1.77). Catalysed by lactaldehyde reductase: fucO (CE10_3225).
Glycolaldehyde <=> Glycolate. Glycolaldehyde + NAD+ + H2O <=> Glycolate + NADH + H+ (R01333, EC 1.2.1.21). Catalysed by lactaldehyde dehydrogenase / glycolaldehyde dehydrogenase: aldA (CE10_1614).
Glycolate <=> Glyoxylate. Glycolate + NADP+ <=> Glyoxylate + NADPH + H+ (R00465, EC 1.1.1.79). Catalysed by glyoxylate/hydroxypyruvate/2-ketogluconate reductase: ghrB; glyoxylate/hydroxypyruvate reductase: ghrA.
Glycolate <=> Glyoxylate. Glycolate + Oxygen <=> Glyoxylate + Hydrogen peroxide (R00475, EC 1.1.3.15). Catalysed by glycolate dehydrogenase FAD-linked subunit: glcD (CE10_3505); glycolate dehydrogenase FAD-binding subunit: glcE (CE10_3504); glycolate dehydrogenase iron-sulfur subunit: glcF (CE10_3503).
Glycolate <=> Glyoxylate. Glycolate + Acceptor <=> Glyoxylate + Reduced acceptor (R00476, EC 1.1.99.14). Catalysed by glycolate dehydrogenase FAD-linked subunit: glcD; glycolate dehydrogenase FAD-binding subunit: glcE; glycolate dehydrogenase iron-sulfur subunit: glcF.
Succinate + 2-Hydroxy-2,4-pentadienoate <=> 2-Hydroxy-6-oxonona-2,4-diene-1,9-dioate. 2-Hydroxy-2,4-pentadienoate + Succinate <=> 2-Hydroxy-6-oxonona-2,4-diene-1,9-dioate + H2O (R02603, EC 3.7.1.14). Catalysed by 2-hydroxy-6-oxonona-2,4-dienedioate hydrolase: mhpC.
(S)-Malate <=> Glyoxylate. (S)-Malate + CoA <=> Acetyl-CoA + H2O + Glyoxylate (R00472, EC 2.3.3.9). Catalysed by malate synthase: glcB (CE10_3501), aceB (CE10_4694).
Pyruvate <=> Phosphoenolpyruvate. ATP + Pyruvate <=> ADP + Phosphoenolpyruvate (R00200, EC 2.7.1.40). Catalysed by pyruvate kinase: pykF (CE10_1950), pykA (CE10_2140).
Pyruvate <=> Acetyl-CoA. Pyruvate + CoA + NAD+ <=> Acetyl-CoA + CO2 + NADH + H+ (R00209, EC 1.2.1.104). Catalysed by pyruvate dehydrogenase E1 component: aceE (CE10_0114); dihydrolipoyl dehydrogenase: lpd (CE10_0116).
Pyruvate <=> Acetyl-CoA. Acetyl-CoA + Formate <=> CoA + Pyruvate (R00212, EC 2.3.1.54). Catalysed by formate C-acetyltransferase: pflB (CE10_0930), tdcE (CE10_3646).
Succinate semialdehyde <=> Succinate. Succinate semialdehyde + NAD+ + H2O <=> Succinate + NADH + H+ (R00713, EC 1.2.1.16, 1.2.1.24). Catalysed by succinate-semialdehyde dehydrogenase / glutarate-semialdehyde dehydrogenase: gabD; succinate-semialdehyde dehydrogenase: sad (CE10_1714).
Succinate semialdehyde <=> Succinate. Succinate semialdehyde + NADP+ + H2O <=> Succinate + NADPH + H+ (R00714, EC 1.2.1.16, 1.2.1.79). Catalysed by succinate-semialdehyde dehydrogenase / glutarate-semialdehyde dehydrogenase: gabD; succinate-semialdehyde dehydrogenase: sad.
